Lactobacillus reuteri strain 601g (Tjmoutinho/Lactobacillus): Galactose metabolism
Organism: Limosilactobacillus reuteri
15 reactions and 10 genes.
The model file names no subsystems; reactions are grouped by the subsystem or pathway that their identifiers have in BiGG, VMH, KEGG or MetaCyc, so a group may be only a fragment of its pathway.

1. UDPglucose 4-epimerase, EC 5.1.3.2
   UDP-glucose <-> UDP-galactose  (cytosol)
   Genes: 1598_._320_._peg_._712

2. UDP-D-galactopyranose furanomutase, EC 5.4.99.9
   UDP-galactose <-> UDP-D-galacto-1,4-furanose  (cytosol)
   Genes: 1598_._320_._peg_._796

3. UTP:alpha-D-galactose-1-phosphate uridylyltransferase, EC 2.7.7.10
   UTP + D-Galactose 1-phosphate <-> PPi + UDP-galactose  (cytosol)
   Genes: 1598_._320_._peg_._1171

4. D-Galactose 6-phosphate ketol-isomerase, EC 5.3.1.26
   6-Phospho-D-galactose <-> D-Tagatose 6-phosphate  (cytosol)
   Genes: 1598_._320_._peg_._1825

5. UTP:D-Tagatose 6-phosphate 1-phosphotransferase, EC 2.7.1.11
   UTP + D-Tagatose 6-phosphate <-> UDP + H+ + D-Tagatose 1,6-biphosphate  (cytosol)
   Genes: 1598_._320_._peg_._420 or 1598_._320_._peg_._616

6. CTP:D-Tagatose 6-phosphate 1-phosphotransferase, EC 2.7.1.11
   CTP + D-Tagatose 6-phosphate <-> H+ + CDP + D-Tagatose 1,6-biphosphate  (cytosol)
   Genes: 1598_._320_._peg_._420 or 1598_._320_._peg_._616

7. ATP:D-tagatose-6-phosphate 1-phosphotransferase, EC 2.7.1.11, 2.7.1.144, 2.7.1.56
   ATP + D-Tagatose 6-phosphate <-> ADP + H+ + D-Tagatose 1,6-biphosphate  (cytosol)
   Genes: (1598_._320_._peg_._420 or 1598_._320_._peg_._616) or 1598_._320_._peg_._1172

8. ITP:D-Tagatose 6-phosphate 1-phosphotransferase, EC 2.7.1.11
   ITP + D-Tagatose 6-phosphate <-> H+ + IDP + D-Tagatose 1,6-biphosphate  (cytosol)
   Genes: 1598_._320_._peg_._420 or 1598_._320_._peg_._616

9. a-galactosidase (stachyose), EC 3.2.1.22
   H2O + Stachyose -> Galactose + Melitose  (cytosol)
   Genes: 1598_._320_._peg_._1589

10. melibiose galactohydrolase, EC 3.2.1.22
   H2O + Melibiose <-> D-Glucose + Galactose  (cytosol)
   Genes: 1598_._320_._peg_._1589

11. ATP:D-galactose 1-phosphotransferase, EC 2.7.1.6
   ATP + Galactose <-> ADP + H+ + D-Galactose 1-phosphate  (cytosol)
   Genes: 1598_._320_._peg_._1172

12. Raffinose galactohydrolase, EC 3.2.1.22
   H2O + Melitose -> Sucrose + Galactose  (cytosol)
   Genes: 1598_._320_._peg_._1589

13. sucrose glucohydrolase, EC 3.2.1.10, 3.2.1.20, 3.2.1.48
   H2O + Sucrose -> D-Glucose + D-Fructose  (cytosol)
   Genes: 1598_._320_._peg_._457

14. 2-dehydro-3-deoxy-D-galactonate-6-phosphate D-glyceraldehyde-3-phosphate-lyase (pyruvate-forming), EC 4.1.2.21, 4.1.2.55
   2-Dehydro-3-deoxy-D-galactonate 6-phosphate <-> Pyruvate + Glyceraldehyde3-phosphate  (cytosol)
   Genes: 1598_._320_._peg_._624

15. rxn03838, EC 3.2.1.22
   H2O + Manninotriose -> Galactose + Melibiose  (cytosol)
   Genes: 1598_._320_._peg_._1589

Genes: 1598_._320_._peg_._420, 1598_._320_._peg_._616, 1598_._320_._peg_._1172, 1598_._320_._peg_._712, 1598_._320_._peg_._457, 1598_._320_._peg_._796, 1598_._320_._peg_._1825, 1598_._320_._peg_._1589, 1598_._320_._peg_._1171, 1598_._320_._peg_._624